# Cardiolipin Biosynthesis CL(22:5(4Z,7Z,10Z,13Z,16Z)/18:1(11Z)/22:6(4Z,7Z,10Z,13Z,16Z,19Z)/18:1(9Z)) (SMP0095379, PW096400)

Organism: Rattus norvegicus
Category: Metabolic

## Summary
Cardiolipin (CL) is an important component of the inner mitochondrial membrane where it constitutes about 20% of the total lipid composition. It is essential for the optimal function of numerous enzymes that are involved in mitochondrial energy metabolism (Wikipedia). Cardiolipin biosynthesis occurs mainly in the mitochondria, but there also exists an alternative synthesis route for CDP-diacylglycerol that takes place in the endoplasmic reticulum. This second route may supplement this pathway. All membrane-localized enzymes are coloured dark green in the image. First, dihydroxyacetone phosphate (or glycerone phosphate) from glycolysis is used by the cytosolic enzyme glycerol-3-phosphate dehydrogenase [NAD(+)] to synthesize sn-glycerol 3-phosphate. Second, the mitochondrial outer membrane enzyme glycerol-3-phosphate acyltransferase esterifies an acyl-group to the sn-1 position of sn-glycerol 3-phosphate to form 1-acyl-sn-glycerol 3-phosphate (lysophosphatidic acid or LPA). Third, the enzyme 1-acyl-sn-glycerol-3-phosphate acyltransferase converts LPA into phosphatidic acid (PA or 1,2-diacyl-sn-glycerol 3-phosphate) by esterifying an acyl-group to the sn-2 position of the glycerol backbone. PA is then transferred to the inner mitochondrial membrane to continue cardiolipin synthesis. Fourth, magnesium-dependent phosphatidate cytidylyltransferase catalyzes the conversion of PA into CDP-diacylglycerol. Fifth, CDP-diacylglycerol--glycerol-3-phosphate 3-phosphatidyltransferase synthesizes phosphatidylglycerophosphate (PGP). Sixth, phosphatidylglycerophosphatase and protein-tyrosine phosphatase dephosphorylates PGP to form phosphatidylglycerol (PG). Last, cardiolipin synthase catalyzes the synthesis of cardiolipin by transferring a phosphatidyl group from a second CDP-diacylglycerol to PG. It requires a divalent metal cation cofactor.

## Reactions and transport
1. NADH + Dihydroxyacetone phosphate + Hydrogen Ion => NAD + Glycerol 3-phosphate; catalysed by Glycerol-3-phosphate dehydrogenase [NAD(+)], cytoplasmic (Gpd1l)
2. Osbondoyl-CoA + Glycerol 3-phosphate => Coenzyme A + LPA(22:5(4Z,7Z,10Z,13Z,16Z)/0:0); catalysed by Glycerol-3-phosphate acyltransferase 2, mitochondrial (Gpat2)
3. LPA(22:5(4Z,7Z,10Z,13Z,16Z)/0:0) + cis-Vaccenoyl-CoA => Coenzyme A + PA(22:5(4Z,7Z,10Z,13Z,16Z)/18:1(11Z)); catalysed by 1-acylglycerol-3-phosphate O-acyltransferase 1
4. Transport: PA(22:5(4Z,7Z,10Z,13Z,16Z)/18:1(11Z)) [Mitochondrial Outer Membrane] => PA(22:5(4Z,7Z,10Z,13Z,16Z)/18:1(11Z)) [Mitochondrial Inner Membrane]
5. Cytidine triphosphate + PA(22:5(4Z,7Z,10Z,13Z,16Z)/18:1(11Z)) => CDP-DG(22:5(4Z,7Z,10Z,13Z,16Z)/18:1(11Z)) + Pyrophosphate; catalysed by Phosphatidate cytidylyltransferase (Cds2); EC 2.7.7.41
6. CDP-DG(22:5(4Z,7Z,10Z,13Z,16Z)/18:1(11Z)) + Glycerol 3-phosphate => Cytidine monophosphate + PGP(22:5(4Z,7Z,10Z,13Z,16Z)/18:1(11Z)); catalysed by CDP-diacylglycerol--glycerol-3-phosphate 3-phosphatidyltransferase (Pgs1); EC 2.7.8.5
7. Water + PGP(22:5(4Z,7Z,10Z,13Z,16Z)/18:1(11Z)) => PG(22:5(4Z,7Z,10Z,13Z,16Z)/18:1(11Z)) + Phosphate; catalysed by Phosphatidylglycerophosphatase and protein-tyrosine phosphatase 1 (Ptpmt1)
8. CDP-DG(22:6(4Z,7Z,10Z,13Z,16Z,19Z)/18:1(9Z)) + PG(22:5(4Z,7Z,10Z,13Z,16Z)/18:1(11Z)) => Cytidine monophosphate + CL(22:5(4Z,7Z,10Z,13Z,16Z)/18:1(11Z)/22:6(4Z,7Z,10Z,13Z,16Z,19Z)/18:1(9Z)); catalysed by Cardiolipin synthase (CMP-forming) (Crls1)

## Linked pathways
Glycolysis via Dihydroxyacetone phosphate

## Proteins
Phosphatidate cytidylyltransferase (Cds2, G3V8W2); Phosphatidylglycerophosphatase and protein-tyrosine phosphatase 1 (Ptpmt1, G3V7B6); CDP-diacylglycerol--glycerol-3-phosphate 3-phosphatidyltransferase (Pgs1, D4A5W8); Cardiolipin synthase (CMP-forming) (Crls1, Q5U2V5); Glycerol-3-phosphate dehydrogenase [NAD(+)] (Gpd1l, D3ZAP9); Glycerol-3-phosphate acyltransferase 2, mitochondrial (Gpat2, D3ZI76); 1-acylglycerol-3-phosphate O-acyltransferase 1

## Metabolites
CDP-DG(22:5(4Z,7Z,10Z,13Z,16Z)/18:1(11Z)); CDP-DG(22:6(4Z,7Z,10Z,13Z,16Z,19Z)/18:1(9Z)); CL(22:5(4Z,7Z,10Z,13Z,16Z)/18:1(11Z)/22:6(4Z,7Z,10Z,13Z,16Z,19Z)/18:1(9Z)); Coenzyme A; Cytidine monophosphate; Cytidine triphosphate; Dihydroxyacetone phosphate; Glycerol 3-phosphate; Hydrogen Ion; LPA(22:5(4Z,7Z,10Z,13Z,16Z)/0:0); NAD; NADH; Osbondoyl-CoA; PA(22:5(4Z,7Z,10Z,13Z,16Z)/18:1(11Z)); PG(22:5(4Z,7Z,10Z,13Z,16Z)/18:1(11Z)); PGP(22:5(4Z,7Z,10Z,13Z,16Z)/18:1(11Z)); Phosphate; Pyrophosphate; Water; cis-Vaccenoyl-CoA